# Metabolic pathways - Rhodococcus antarcticus (part 1 of 8)
KEGG pathway rant01100
Organism: Rhodococcus antarcticus (Prokaryotes > Bacteria > Actinomycetota > Rhodococcus)
The steps and any description are KEGG's general ones. This genome's genes are matched to them by orthology.
Class: Pathway map

Citrate cycle (TCA cycle, Krebs cycle) (module M00009, complete in this genome):
Step 1: Acetyl-CoA + Oxaloacetate <=> Citrate. Citrate + CoA <=> Acetyl-CoA + H2O + Oxaloacetate (R00351, EC 2.3.3.1). Catalysed by citrate synthase: RHODO2019_13910, RHODO2019_13945.
Step 2: Citrate <=> Isocitrate. Citrate <=> cis-Aconitate + H2O (R01325, EC 4.2.1.3). Catalysed by aconitate hydratase: RHODO2019_05895, RHODO2019_07245. Then: Isocitrate <=> cis-Aconitate + H2O (R01900, EC 4.2.1.3). Catalysed by aconitate hydratase: RHODO2019_05895, RHODO2019_07245. Alternatively: Citrate <=> Isocitrate (R01324, EC 4.2.1.3). Catalysed by aconitate hydratase: RHODO2019_05895, RHODO2019_07245.
Step 3: Isocitrate <=> 2-Oxoglutarate. Isocitrate + NADP+ <=> Oxalosuccinate + NADPH + H+ (R01899, EC 1.1.1.42). Catalysed by isocitrate dehydrogenase: RHODO2019_02750. Then: Oxalosuccinate <=> 2-Oxoglutarate + CO2 (R00268, EC 1.1.1.42). Catalysed by isocitrate dehydrogenase: RHODO2019_02750. Alternatively: Isocitrate + NADP+ <=> 2-Oxoglutarate + CO2 + NADPH + H+ (R00267, EC 1.1.1.42). Catalysed by isocitrate dehydrogenase: RHODO2019_02750.
Step 4: 2-Oxoglutarate + Enzyme N6-(lipoyl)lysine => [Dihydrolipoyllysine-residue succinyltransferase] S-succinyldihydrolipoyllysine. 2-Oxoglutarate + Thiamin diphosphate <=> 3-Carboxy-1-hydroxypropyl-ThPP + CO2 (R00621, EC 1.2.4.2). Catalysed by multifunctional 2-oxoglutarate metabolism enzyme: RHODO2019_03735. Then: 3-Carboxy-1-hydroxypropyl-ThPP + Enzyme N6-(lipoyl)lysine <=> [Dihydrolipoyllysine-residue succinyltransferase] S-succinyldihydrolipoyllysine + Thiamin diphosphate (R03316, EC 1.2.4.2). Catalysed by multifunctional 2-oxoglutarate metabolism enzyme: RHODO2019_03735. Alternatively: 2-Oxoglutarate + Enzyme N6-(lipoyl)lysine <=> [Dihydrolipoyllysine-residue succinyltransferase] S-succinyldihydrolipoyllysine + CO2 (R01700, EC 1.2.4.2). Catalysed by multifunctional 2-oxoglutarate metabolism enzyme: RHODO2019_03735.
Step 5: [Dihydrolipoyllysine-residue succinyltransferase] S-succinyldihydrolipoyllysine => Succinyl-CoA + Enzyme N6-(dihydrolipoyl)lysine. Succinyl-CoA + Enzyme N6-(dihydrolipoyl)lysine <=> CoA + [Dihydrolipoyllysine-residue succinyltransferase] S-succinyldihydrolipoyllysine (R02570, EC 2.3.1.61). Catalysed by multifunctional 2-oxoglutarate metabolism enzyme: RHODO2019_03735.
Step 6: Enzyme N6-(dihydrolipoyl)lysine <=> Enzyme N6-(lipoyl)lysine. Enzyme N6-(dihydrolipoyl)lysine + NAD+ <=> Enzyme N6-(lipoyl)lysine + NADH + H+ (R07618, EC 1.8.1.4). Catalysed by dihydrolipoyl dehydrogenase: lpdA (RHODO2019_10195).
  Alternative to steps 4-5: 2-Oxoglutarate <=> Succinyl-CoA. 2 Reduced ferredoxin + Succinyl-CoA + CO2 + 2 H+ <=> 2 Oxidized ferredoxin + 2-Oxoglutarate + CoA (R01197, EC 1.2.7.11, 1.2.7.3). Catalysed by 2-oxoglutarate/2-oxoacid ferredoxin oxidoreductase subunit alpha: RHODO2019_02040; 2-oxoglutarate/2-oxoacid ferredoxin oxidoreductase subunit beta: RHODO2019_02035.
Step 7: Succinyl-CoA <=> Succinate. ATP + Succinate + CoA <=> ADP + Orthophosphate + Succinyl-CoA (R00405, EC 6.2.1.5). Catalysed by succinyl-CoA synthetase alpha subunit: sucD (RHODO2019_02660); succinyl-CoA synthetase beta subunit: sucC (RHODO2019_02655).
Step 8: Succinate <=> Fumarate. Quinone + Succinate <=> Hydroquinone + Fumarate (R02164, EC 1.3.5.1). Catalysed by succinate dehydrogenase flavoprotein subunit: sdhA (RHODO2019_02785), RHODO2019_05905; succinate dehydrogenase iron-sulfur subunit: RHODO2019_02780, RHODO2019_05910; succinate dehydrogenase cytochrome b subunit: sdhC (RHODO2019_02795), RHODO2019_05900; succinate dehydrogenase membrane anchor subunit: RHODO2019_02790.
Step 9: Fumarate <=> (S)-Malate. (S)-Malate <=> Fumarate + H2O (R01082, EC 4.2.1.2). Catalysed by fumarate hydratase, class II: RHODO2019_12740.
Step 10: (S)-Malate <=> Oxaloacetate. (S)-Malate + NAD+ <=> Oxaloacetate + NADH + H+ (R00342, EC 1.1.1.37). Catalysed by malate dehydrogenase: RHODO2019_02745. Alternatively: (S)-Malate + Quinone <=> Oxaloacetate + Hydroquinone (R00361, EC 1.1.5.4). Catalysed by malate dehydrogenase (quinone): RHODO2019_16550.

De novo purine biosynthesis, PRPP + glutamine => IMP (module M00048, complete in this genome):
Step 1: 5-Phospho-alpha-D-ribose 1-diphosphate + L-Glutamine <=> 5-Phosphoribosylamine. 5-Phosphoribosylamine + Diphosphate + L-Glutamate <=> L-Glutamine + 5-Phospho-alpha-D-ribose 1-diphosphate + H2O (R01072, EC 2.4.2.14). Catalysed by amidophosphoribosyltransferase: purF (RHODO2019_00715).
Step 2: 5-Phosphoribosylamine <=> 5'-Phosphoribosylglycinamide. ATP + 5-Phosphoribosylamine + Glycine <=> ADP + Orthophosphate + 5'-Phosphoribosylglycinamide (R04144, EC 6.3.4.13). Catalysed by phosphoribosylamine---glycine ligase: purD (RHODO2019_00560).
Step 3: 5'-Phosphoribosylglycinamide <=> 5'-Phosphoribosyl-N-formylglycinamide. 10-Formyltetrahydrofolate + 5'-Phosphoribosylglycinamide <=> Tetrahydrofolate + 5'-Phosphoribosyl-N-formylglycinamide (R04325, EC 2.1.2.2). Catalysed by phosphoribosylglycinamide formyltransferase 1: purN (RHODO2019_02680). Alternatively: Formate + ATP + 5'-Phosphoribosylglycinamide <=> ADP + Orthophosphate + 5'-Phosphoribosyl-N-formylglycinamide (R06974, EC 6.3.1.21). Catalysed by phosphoribosylglycinamide formyltransferase 2: purT (RHODO2019_13095).
Step 4: 5'-Phosphoribosyl-N-formylglycinamide <=> 2-(Formamido)-N1-(5'-phosphoribosyl)acetamidine. ATP + 5'-Phosphoribosyl-N-formylglycinamide + L-Glutamine + H2O <=> ADP + Orthophosphate + 2-(Formamido)-N1-(5'-phosphoribosyl)acetamidine + L-Glutamate (R04463, EC 6.3.5.3). Catalysed by phosphoribosylformylglycinamidine synthase subunit PurS: purS (RHODO2019_00650); phosphoribosylformylglycinamidine synthase subunit PurQ / glutaminase: purQ (RHODO2019_00655); phosphoribosylformylglycinamidine synthase subunit PurL: purL (RHODO2019_00685).
Step 5: 2-(Formamido)-N1-(5'-phosphoribosyl)acetamidine <=> Aminoimidazole ribotide. ATP + 2-(Formamido)-N1-(5'-phosphoribosyl)acetamidine <=> ADP + Orthophosphate + Aminoimidazole ribotide (R04208, EC 6.3.3.1). Catalysed by phosphoribosylformylglycinamidine cyclo-ligase: purM (RHODO2019_00730).
Step 6: Aminoimidazole ribotide <=> 5-Carboxyamino-1-(5-phospho-D-ribosyl)imidazole. ATP + Aminoimidazole ribotide + HCO3- <=> ADP + Orthophosphate + 5-Carboxyamino-1-(5-phospho-D-ribosyl)imidazole (R07404, EC 6.3.4.18). Catalysed by 5-(carboxyamino)imidazole ribonucleotide synthase: RHODO2019_03335.
Step 7: 5-Carboxyamino-1-(5-phospho-D-ribosyl)imidazole <=> 1-(5-Phospho-D-ribosyl)-5-amino-4-imidazolecarboxylate (R07405, EC 5.4.99.18). Catalysed by 5-(carboxyamino)imidazole ribonucleotide mutase: purE (RHODO2019_03340).
Step 8: 1-(5-Phospho-D-ribosyl)-5-amino-4-imidazolecarboxylate <=> 1-(5'-Phosphoribosyl)-5-amino-4-(N-succinocarboxamide)-imidazole. ATP + 1-(5-Phospho-D-ribosyl)-5-amino-4-imidazolecarboxylate + L-Aspartate <=> ADP + Orthophosphate + 1-(5'-Phosphoribosyl)-5-amino-4-(N-succinocarboxamide)-imidazole (R04591, EC 6.3.2.6). Catalysed by phosphoribosylaminoimidazole-succinocarboxamide synthase: RHODO2019_00615.
Step 9: 1-(5'-Phosphoribosyl)-5-amino-4-(N-succinocarboxamide)-imidazole <=> 1-(5'-Phosphoribosyl)-5-amino-4-imidazolecarboxamide. 1-(5'-Phosphoribosyl)-5-amino-4-(N-succinocarboxamide)-imidazole <=> Fumarate + 1-(5'-Phosphoribosyl)-5-amino-4-imidazolecarboxamide (R04559, EC 4.3.2.2). Catalysed by adenylosuccinate lyase: purB (RHODO2019_00600).
Step 10: 1-(5'-Phosphoribosyl)-5-amino-4-imidazolecarboxamide <=> 1-(5'-Phosphoribosyl)-5-formamido-4-imidazolecarboxamide. 10-Formyltetrahydrofolate + 1-(5'-Phosphoribosyl)-5-amino-4-imidazolecarboxamide <=> Tetrahydrofolate + 1-(5'-Phosphoribosyl)-5-formamido-4-imidazolecarboxamide (R04560, EC 2.1.2.3). Catalysed by phosphoribosylaminoimidazolecarboxamide formyltransferase / IMP cyclohydrolase: purH (RHODO2019_02685).
Step 11: 1-(5'-Phosphoribosyl)-5-formamido-4-imidazolecarboxamide <=> IMP. IMP + H2O <=> 1-(5'-Phosphoribosyl)-5-formamido-4-imidazolecarboxamide (R01127, EC 3.5.4.10). Catalysed by phosphoribosylaminoimidazolecarboxamide formyltransferase / IMP cyclohydrolase: purH.

Pentose phosphate pathway (Pentose phosphate cycle) (module M00004, complete in this genome):
Step 1: beta-D-Glucose 6-phosphate <=> D-Glucono-1,5-lactone 6-phosphate. beta-D-Glucose 6-phosphate + NADP+ <=> D-Glucono-1,5-lactone 6-phosphate + NADPH + H+ (R02736, EC 1.1.1.363, 1.1.1.49). Catalysed by glucose-6-phosphate 1-dehydrogenase: zwf (RHODO2019_07095), RHODO2019_16295. Alternatively: beta-D-Glucose 6-phosphate + NAD+ <=> D-Glucono-1,5-lactone 6-phosphate + NADH + H+ (R10907, EC 1.1.1.363). Catalysed by glucose-6-phosphate 1-dehydrogenase: zwf, RHODO2019_16295.
Step 2: D-Glucono-1,5-lactone 6-phosphate <=> 6-Phospho-D-gluconate. D-Glucono-1,5-lactone 6-phosphate + H2O <=> 6-Phospho-D-gluconate (R02035, EC 3.1.1.31). Catalysed by 6-phosphogluconolactonase: pgl (RHODO2019_07085).
Step 3: 6-Phospho-D-gluconate <=> D-Ribulose 5-phosphate. 6-Phospho-D-gluconate + NADP+ <=> D-Ribulose 5-phosphate + CO2 + NADPH + H+ (R01528, EC 1.1.1.44). Catalysed by 6-phosphogluconate dehydrogenase: gndA (RHODO2019_08285), gnd (RHODO2019_16435). Alternatively: 6-Phospho-D-gluconate + NAD+ <=> D-Ribulose 5-phosphate + CO2 + NADH + H+ (R10221, EC 1.1.1.343). Catalysed by 6-phosphogluconate dehydrogenase: gndA, gnd.
Step 4: D-Ribulose 5-phosphate <=> D-Xylulose 5-phosphate (R01529, EC 5.1.3.1). Catalysed by ribulose-phosphate 3-epimerase: rpe (RHODO2019_07005).
Step 5: From the product of step 3: D-Ribulose 5-phosphate <=> D-Ribose 5-phosphate. D-Ribose 5-phosphate <=> D-Ribulose 5-phosphate (R01056, EC 5.3.1.6). Catalysed by ribose 5-phosphate isomerase B: RHODO2019_11505.
Step 6: D-Ribose 5-phosphate + D-Xylulose 5-phosphate <=> Sedoheptulose 7-phosphate + D-Glyceraldehyde 3-phosphate. Sedoheptulose 7-phosphate + D-Glyceraldehyde 3-phosphate <=> D-Ribose 5-phosphate + D-Xylulose 5-phosphate (R01641, EC 2.2.1.1). Catalysed by transketolase: tkt (RHODO2019_07105).
Step 7: Sedoheptulose 7-phosphate + D-Glyceraldehyde 3-phosphate <=> D-Erythrose 4-phosphate + D-Fructose 6-phosphate (R08575, EC 2.2.1.2). Catalysed by transaldolase: tal (RHODO2019_07100).
Step 8: D-Erythrose 4-phosphate + D-Xylulose 5-phosphate <=> D-Fructose 6-phosphate + D-Glyceraldehyde 3-phosphate. D-Fructose 6-phosphate + D-Glyceraldehyde 3-phosphate <=> D-Erythrose 4-phosphate + D-Xylulose 5-phosphate (R01067, EC 2.2.1.1). Catalysed by transketolase: tkt.
Step 9: D-Fructose 6-phosphate <=> alpha-D-Glucose 6-phosphate. alpha-D-Glucose 6-phosphate <=> D-Fructose 6-phosphate (R13199, EC 5.3.1.9). Catalysed by glucose-6-phosphate isomerase: pgi (RHODO2019_01055).
Step 10: alpha-D-Glucose 6-phosphate <=> beta-D-Glucose 6-phosphate (R02739, EC 5.3.1.9). Catalysed by glucose-6-phosphate isomerase: pgi.

Valine/isoleucine biosynthesis, pyruvate => valine / 2-oxobutanoate => isoleucine (module M00019, complete in this genome):
Step 1: Pyruvate <=> (S)-2-Acetolactate. (S)-2-Acetolactate + CO2 <=> 2 Pyruvate (R00226, EC 2.2.1.6). Catalysed by acetolactate synthase I/II/III large subunit: RHODO2019_04190; acetolactate synthase I/III small subunit: ilvN (RHODO2019_04195).
Step 2: (S)-2-Acetolactate <=> 3-Hydroxy-3-methyl-2-oxobutanoic acid (R05071, EC 1.1.1.86). Catalysed by ketol-acid reductoisomerase: ilvC (RHODO2019_04200).
Step 3: 3-Hydroxy-3-methyl-2-oxobutanoic acid => (R)-2,3-Dihydroxy-3-methylbutanoate. (R)-2,3-Dihydroxy-3-methylbutanoate + NADP+ <=> 3-Hydroxy-3-methyl-2-oxobutanoic acid + NADPH + H+ (R04440, EC 1.1.1.86). Catalysed by ketol-acid reductoisomerase: ilvC.
  Alternative to steps 2-3: (S)-2-Acetolactate => (R)-2,3-Dihydroxy-3-methylbutanoate. (R)-2,3-Dihydroxy-3-methylbutanoate + NADP+ <=> (S)-2-Acetolactate + NADPH + H+ (R04439, EC 1.1.1.86). Catalysed by ketol-acid reductoisomerase: ilvC.
Step 4: (R)-2,3-Dihydroxy-3-methylbutanoate <=> 3-Methyl-2-oxobutanoic acid. (R)-2,3-Dihydroxy-3-methylbutanoate <=> 3-Methyl-2-oxobutanoic acid + H2O (R04441, EC 4.2.1.9). Catalysed by dihydroxy-acid dehydratase: ilvD (RHODO2019_04540).
Step 5: 3-Methyl-2-oxobutanoic acid <=> L-Valine. L-Valine + 2-Oxoglutarate <=> 3-Methyl-2-oxobutanoic acid + L-Glutamate (R01214, EC 2.6.1.42). Catalysed by branched-chain amino acid aminotransferase: RHODO2019_10175.
Step 6: New starting compound: 2-Oxobutanoate <=> (S)-2-Aceto-2-hydroxybutanoate. Pyruvate + 2-Oxobutanoate <=> (S)-2-Aceto-2-hydroxybutanoate + CO2 (R08648, EC 2.2.1.6). Catalysed by acetolactate synthase I/II/III large subunit: RHODO2019_04190; acetolactate synthase I/III small subunit: ilvN.
Step 7: (S)-2-Aceto-2-hydroxybutanoate <=> (R)-3-Hydroxy-3-methyl-2-oxopentanoate (R05069, EC 1.1.1.86). Catalysed by ketol-acid reductoisomerase: ilvC.
Step 8: (R)-3-Hydroxy-3-methyl-2-oxopentanoate => (R)-2,3-Dihydroxy-3-methylpentanoate. (R)-2,3-Dihydroxy-3-methylpentanoate + NADP+ <=> (R)-3-Hydroxy-3-methyl-2-oxopentanoate + NADPH + H+ (R05068, EC 1.1.1.86). Catalysed by ketol-acid reductoisomerase: ilvC.
Step 9: (R)-2,3-Dihydroxy-3-methylpentanoate <=> (S)-3-Methyl-2-oxopentanoic acid. (R)-2,3-Dihydroxy-3-methylpentanoate <=> (S)-3-Methyl-2-oxopentanoic acid + H2O (R05070, EC 4.2.1.9). Catalysed by dihydroxy-acid dehydratase: ilvD.
Step 10: (S)-3-Methyl-2-oxopentanoic acid <=> L-Isoleucine. L-Isoleucine + 2-Oxoglutarate <=> (S)-3-Methyl-2-oxopentanoic acid + L-Glutamate (R02199, EC 2.6.1.42). Catalysed by branched-chain amino acid aminotransferase: RHODO2019_10175.

Glycolysis (Embden-Meyerhof pathway), glucose => pyruvate (module M00001, complete in this genome):
Step 1: alpha-D-Glucose <=> alpha-D-Glucose 6-phosphate. ATP + alpha-D-Glucose <=> ADP + alpha-D-Glucose 6-phosphate (R01786, EC 2.7.1.2). Catalysed by glucokinase: RHODO2019_10005, RHODO2019_17360, RHODO2019_17515. Alternatively: Polyphosphate + alpha-D-Glucose <=> Polyphosphate + alpha-D-Glucose 6-phosphate (R02189, EC 2.7.1.63). Catalysed by polyphosphate glucokinase: RHODO2019_05545.
Step 2: alpha-D-Glucose 6-phosphate <=> D-Fructose 6-phosphate. Reaction R13199 (pgi), as in step 9 of module M00004.
Step 3: D-Fructose 6-phosphate <=> D-Fructose 1,6-bisphosphate. ATP + D-Fructose 6-phosphate <=> ADP + D-Fructose 1,6-bisphosphate (R00756, EC 2.7.1.11). Catalysed by ATP-dependent phosphofructokinase / diphosphate-dependent phosphofructokinase: RHODO2019_04140.
Step 4: D-Fructose 1,6-bisphosphate <=> Glycerone phosphate + D-Glyceraldehyde 3-phosphate (R01068, EC 4.1.2.13). Catalysed by fructose-bisphosphate aldolase, class I: RHODO2019_05995; fructose-bisphosphate aldolase, class II: fbaA (RHODO2019_00505), RHODO2019_18470.
Step 5: Glycerone phosphate <=> D-Glyceraldehyde 3-phosphate. D-Glyceraldehyde 3-phosphate <=> Glycerone phosphate (R01015, EC 5.3.1.1). Catalysed by triosephosphate isomerase (TIM): tpiA (RHODO2019_07070).
Step 6: D-Glyceraldehyde 3-phosphate <=> 3-Phospho-D-glyceroyl phosphate. D-Glyceraldehyde 3-phosphate + Orthophosphate + NAD+ <=> 3-Phospho-D-glyceroyl phosphate + NADH + H+ (R01061, EC 1.2.1.12). Catalysed by glyceraldehyde 3-phosphate dehydrogenase (phosphorylating): gap (RHODO2019_07060).
Step 7: 3-Phospho-D-glyceroyl phosphate <=> 3-Phospho-D-glycerate. ATP + 3-Phospho-D-glycerate <=> ADP + 3-Phospho-D-glyceroyl phosphate (R01512, EC 2.7.2.3). Catalysed by phosphoglycerate kinase: RHODO2019_07065.
Step 8: 3-Phospho-D-glycerate <=> 2-Phospho-D-glycerate. 2-Phospho-D-glycerate <=> 3-Phospho-D-glycerate (R01518, EC 5.4.2.11). Catalysed by 2,3-bisphosphoglycerate-dependent phosphoglycerate mutase: RHODO2019_01625.
Step 9: 2-Phospho-D-glycerate <=> Phosphoenolpyruvate. 2-Phospho-D-glycerate <=> Phosphoenolpyruvate + H2O (R00658, EC 4.2.1.11). Catalysed by enolase 1/2/3: eno (RHODO2019_12935).
Step 10: Phosphoenolpyruvate <=> Pyruvate. ATP + Pyruvate <=> ADP + Phosphoenolpyruvate (R00200, EC 2.7.1.40). Catalysed by pyruvate kinase: pyk (RHODO2019_09500).

Histidine biosynthesis, PRPP => histidine (module M00026, complete in this genome):
Step 1: 5-Phospho-alpha-D-ribose 1-diphosphate <=> 1-(5-Phospho-D-ribosyl)-ATP. 1-(5-Phospho-D-ribosyl)-ATP + Diphosphate <=> ATP + 5-Phospho-alpha-D-ribose 1-diphosphate (R01071, EC 2.4.2.17). Catalysed by ATP phosphoribosyltransferase: hisG (RHODO2019_07850).
Step 2: 1-(5-Phospho-D-ribosyl)-ATP <=> Phosphoribosyl-AMP. 1-(5-Phospho-D-ribosyl)-ATP + H2O <=> Phosphoribosyl-AMP + Diphosphate (R04035, EC 3.6.1.31). Catalysed by phosphoribosyl-ATP pyrophosphohydrolase: RHODO2019_07845.
Step 3: Phosphoribosyl-AMP <=> 5-(5-Phospho-D-ribosylaminoformimino)-1-(5-phosphoribosyl)-imidazole-4-carboxamide. Phosphoribosyl-AMP + H2O <=> 5-(5-Phospho-D-ribosylaminoformimino)-1-(5-phosphoribosyl)-imidazole-4-carboxamide (R04037, EC 3.5.4.19). Catalysed by phosphoribosyl-AMP cyclohydrolase: hisI (RHODO2019_09560).
Step 4: 5-(5-Phospho-D-ribosylaminoformimino)-1-(5-phosphoribosyl)-imidazole-4-carboxamide <=> N-(5'-Phospho-D-1'-ribulosylformimino)-5-amino-1-(5''-phospho-D-ribosyl)-4-imidazolecarboxamide (R04640, EC 5.3.1.16). Catalysed by phosphoribosyl isomerase A: priA (RHODO2019_09575).
Step 5: N-(5'-Phospho-D-1'-ribulosylformimino)-5-amino-1-(5''-phospho-D-ribosyl)-4-imidazolecarboxamide <=> D-erythro-1-(Imidazol-4-yl)glycerol 3-phosphate. N-(5'-Phospho-D-1'-ribulosylformimino)-5-amino-1-(5''-phospho-D-ribosyl)-4-imidazolecarboxamide + L-Glutamine <=> D-erythro-1-(Imidazol-4-yl)glycerol 3-phosphate + 1-(5'-Phosphoribosyl)-5-amino-4-imidazolecarboxamide + L-Glutamate (R04558, EC 4.3.2.10). Catalysed by imidazole glycerol-phosphate synthase subunit HisF: hisF (RHODO2019_09565); imidazole glycerol-phosphate synthase subunit HisH: hisH (RHODO2019_09585).
Step 6: D-erythro-1-(Imidazol-4-yl)glycerol 3-phosphate <=> 3-(Imidazol-4-yl)-2-oxopropyl phosphate. D-erythro-1-(Imidazol-4-yl)glycerol 3-phosphate <=> 3-(Imidazol-4-yl)-2-oxopropyl phosphate + H2O (R03457, EC 4.2.1.19). Catalysed by imidazoleglycerol-phosphate dehydratase: hisB (RHODO2019_09610).
Step 7: 3-(Imidazol-4-yl)-2-oxopropyl phosphate <=> L-Histidinol phosphate. L-Histidinol phosphate + 2-Oxoglutarate <=> 3-(Imidazol-4-yl)-2-oxopropyl phosphate + L-Glutamate (R03243, EC 2.6.1.9). Catalysed by histidinol-phosphate aminotransferase: RHODO2019_09615, cobC (RHODO2019_10385), hisC (RHODO2019_15590).
Step 8: L-Histidinol phosphate <=> L-Histidinol. L-Histidinol phosphate + H2O <=> L-Histidinol + Orthophosphate (R03013, EC 3.1.3.15). Catalysed by histidinol-phosphatase (PHP family): RHODO2019_17610; histidinol-phosphatase: hisN (RHODO2019_11960).
Step 9: L-Histidinol <=> L-Histidinal. L-Histidinol + NAD+ <=> L-Histidinal + NADH + H+ (R03012, EC 1.1.1.23). Catalysed by histidinol dehydrogenase: hisD (RHODO2019_09620).
Step 10: L-Histidinal <=> L-Histidine. L-Histidinal + H2O + NAD+ <=> L-Histidine + NADH + H+ (R01163, EC 1.1.1.23). Catalysed by histidinol dehydrogenase: hisD.

Lysine biosynthesis, succinyl-DAP pathway, aspartate => lysine (module M00016, complete in this genome):
Step 1: L-Aspartate <=> 4-Phospho-L-aspartate. ATP + L-Aspartate <=> ADP + 4-Phospho-L-aspartate (R00480, EC 2.7.2.4). Catalysed by aspartate kinase: RHODO2019_15355.
Step 2: 4-Phospho-L-aspartate <=> L-Aspartate 4-semialdehyde. L-Aspartate 4-semialdehyde + Orthophosphate + NADP+ <=> 4-Phospho-L-aspartate + NADPH + H+ (R02291, EC 1.2.1.11). Catalysed by aspartate-semialdehyde dehydrogenase: RHODO2019_15350.
Step 3: L-Aspartate 4-semialdehyde <=> (2S,4S)-4-Hydroxy-2,3,4,5-tetrahydrodipicolinate. L-Aspartate 4-semialdehyde + Pyruvate <=> (2S,4S)-4-Hydroxy-2,3,4,5-tetrahydrodipicolinate + H2O (R10147, EC 4.3.3.7). Catalysed by 4-hydroxy-tetrahydrodipicolinate synthase: dapA (RHODO2019_05155).
Step 4: (2S,4S)-4-Hydroxy-2,3,4,5-tetrahydrodipicolinate <=> 2,3,4,5-Tetrahydrodipicolinate. 2,3,4,5-Tetrahydrodipicolinate + NAD+ + H2O <=> (2S,4S)-4-Hydroxy-2,3,4,5-tetrahydrodipicolinate + NADH + H+ (R04198, EC 1.17.1.8). Catalysed by 4-hydroxy-tetrahydrodipicolinate reductase: dapB (RHODO2019_05095). Alternatively: 2,3,4,5-Tetrahydrodipicolinate + NADP+ + H2O <=> (2S,4S)-4-Hydroxy-2,3,4,5-tetrahydrodipicolinate + NADPH + H+ (R04199, EC 1.17.1.8). Catalysed by 4-hydroxy-tetrahydrodipicolinate reductase: dapB.
Step 5: 2,3,4,5-Tetrahydrodipicolinate <=> N-Succinyl-2-L-amino-6-oxoheptanedioate. Succinyl-CoA + 2,3,4,5-Tetrahydrodipicolinate + H2O <=> CoA + N-Succinyl-2-L-amino-6-oxoheptanedioate (R04365, EC 2.3.1.117). Catalysed by 2,3,4,5-tetrahydropyridine-2,6-dicarboxylate N-succinyltransferase: dapD (RHODO2019_12370).
Step 6: N-Succinyl-2-L-amino-6-oxoheptanedioate <=> N-Succinyl-LL-2,6-diaminoheptanedioate. N-Succinyl-LL-2,6-diaminoheptanedioate + 2-Oxoglutarate <=> N-Succinyl-2-L-amino-6-oxoheptanedioate + L-Glutamate (R04475, EC 2.6.1.17). Catalysed by acetylornithine/N-succinyldiaminopimelate aminotransferase: RHODO2019_08935; N-succinyldiaminopimelate aminotransferase: RHODO2019_01510.
Step 7: N-Succinyl-LL-2,6-diaminoheptanedioate <=> LL-2,6-Diaminoheptanedioate. N-Succinyl-LL-2,6-diaminoheptanedioate + H2O <=> Succinate + LL-2,6-Diaminoheptanedioate (R02734, EC 3.5.1.18). Catalysed by succinyl-diaminopimelate desuccinylase: dapE (RHODO2019_12365).
Step 8: LL-2,6-Diaminoheptanedioate <=> meso-2,6-Diaminoheptanedioate (R02735, EC 5.1.1.7). Catalysed by diaminopimelate epimerase: dapF (RHODO2019_05330).
Step 9: meso-2,6-Diaminoheptanedioate <=> L-Lysine. meso-2,6-Diaminoheptanedioate <=> L-Lysine + CO2 (R00451, EC 4.1.1.20). Catalysed by diaminopimelate decarboxylase: lysA (RHODO2019_03775).

Cobalamin biosynthesis, cobyrinate a,c-diamide => cobalamin (module M00122, complete in this genome):
Step 1: Cob(II)yrinate a,c diamide <=> Adenosyl cobyrinate a,c diamide. 2 ATP + 2 Cob(II)yrinate a,c diamide + [Reduced NADPH---hemoprotein reductase] <=> 2 Triphosphate + 2 Adenosyl cobyrinate a,c diamide + [Oxidized NADPH---hemoprotein reductase] (R12184, EC 2.5.1.17). Catalysed by cob(I)alamin adenosyltransferase: RHODO2019_03880; cob(I)alamin adenosyltransferase: cobO (RHODO2019_04710).
Step 2: Adenosyl cobyrinate a,c diamide <=> Adenosyl cobyrinate hexaamide. Adenosyl cobyrinate a,c diamide + 4 L-Glutamine + 4 ATP + 4 H2O <=> Adenosyl cobyrinate hexaamide + 4 L-Glutamate + 4 Orthophosphate + 4 ADP (R05225, EC 6.3.5.10). Catalysed by adenosylcobyric acid synthase: RHODO2019_04655.
Step 3: Adenosyl cobyrinate hexaamide <=> Adenosyl cobinamide. ATP + Adenosyl cobyrinate hexaamide + (R)-1-Aminopropan-2-ol <=> ADP + Orthophosphate + Adenosyl cobinamide (R07302, EC 6.3.1.10). Catalysed by adenosylcobinamide-phosphate synthase: RHODO2019_10395.
Step 4: Adenosyl cobinamide <=> Adenosyl cobinamide phosphate. Adenosyl cobinamide + ATP <=> Adenosyl cobinamide phosphate + ADP (R05221, EC 2.7.1.156). Catalysed by adenosylcobinamide kinase / adenosylcobinamide-phosphate guanylyltransferase: RHODO2019_10160. Alternatively: Adenosyl cobinamide + GTP <=> Adenosyl cobinamide phosphate + GDP (R06558, EC 2.7.1.156). Catalysed by adenosylcobinamide kinase / adenosylcobinamide-phosphate guanylyltransferase: RHODO2019_10160.
  Alternative to steps 3-4: Adenosyl cobyrinate hexaamide <=> Adenosyl cobinamide phosphate. Adenosyl cobyrinate hexaamide + D-1-Aminopropan-2-ol O-phosphate + ATP <=> Adenosyl cobinamide phosphate + ADP + Orthophosphate (R06529, EC 6.3.1.10). Catalysed by adenosylcobinamide-phosphate synthase: RHODO2019_10395.
Step 5: Adenosyl cobinamide phosphate <=> Adenosine-GDP-cobinamide. Adenosyl cobinamide phosphate + GTP <=> Adenosine-GDP-cobinamide + Diphosphate (R05222, EC 2.7.7.62). Catalysed by adenosylcobinamide kinase / adenosylcobinamide-phosphate guanylyltransferase: RHODO2019_10160.
Step 6: New starting compound: Dimethylbenzimidazole <=> N1-(5-Phospho-alpha-D-ribosyl)-5,6-dimethylbenzimidazole. Nicotinate D-ribonucleotide + Dimethylbenzimidazole <=> Nicotinate + N1-(5-Phospho-alpha-D-ribosyl)-5,6-dimethylbenzimidazole + H+ (R04148, EC 2.4.2.21). Catalysed by nicotinate-nucleotide--dimethylbenzimidazole phosphoribosyltransferase: cobT (RHODO2019_10165).
Step 7: N1-(5-Phospho-alpha-D-ribosyl)-5,6-dimethylbenzimidazole <=> alpha-Ribazole. N1-(5-Phospho-alpha-D-ribosyl)-5,6-dimethylbenzimidazole + H2O <=> alpha-Ribazole + Orthophosphate (R04594, EC 3.1.3.73). Catalysed by ribonuclease H / adenosylcobalamin/alpha-ribazole phosphatase: RHODO2019_10370.
Step 8: Adenosine-GDP-cobinamide + alpha-Ribazole <=> Cobamide coenzyme. Cobamide coenzyme + GMP <=> Adenosine-GDP-cobinamide + alpha-Ribazole (R05223, EC 2.7.8.26). Catalysed by adenosylcobinamide-GDP ribazoletransferase: RHODO2019_10170.

Leucine degradation, leucine => acetoacetate + acetyl-CoA (module M00036, complete in this genome):
Step 1: L-Leucine <=> 4-Methyl-2-oxopentanoate. L-Leucine + 2-Oxoglutarate <=> 4-Methyl-2-oxopentanoate + L-Glutamate (R01090, EC 2.6.1.42). Catalysed by branched-chain amino acid aminotransferase: RHODO2019_10175.
Step 2: 4-Methyl-2-oxopentanoate + Enzyme N6-(lipoyl)lysine => [Dihydrolipoyllysine-residue (2-methylpropanoyl)transferase] S-(3-methylbutanoyl)dihydrolipoyllysine. 4-Methyl-2-oxopentanoate + Thiamin diphosphate <=> 3-Methyl-1-hydroxybutyl-ThPP + CO2 (R07601, EC 1.2.4.4). Catalysed by 2-oxoisovalerate dehydrogenase E1 component subunit alpha: pdhA (RHODO2019_17720); 2-oxoisovalerate dehydrogenase E1 component subunit beta: RHODO2019_17725. Then: 3-Methyl-1-hydroxybutyl-ThPP + Enzyme N6-(lipoyl)lysine <=> [Dihydrolipoyllysine-residue (2-methylpropanoyl)transferase] S-(3-methylbutanoyl)dihydrolipoyllysine + Thiamin diphosphate (R07602, EC 1.2.4.4). Catalysed by 2-oxoisovalerate dehydrogenase E1 component subunit alpha: pdhA; 2-oxoisovalerate dehydrogenase E1 component subunit beta: RHODO2019_17725.
Step 3: [Dihydrolipoyllysine-residue (2-methylpropanoyl)transferase] S-(3-methylbutanoyl)dihydrolipoyllysine <=> 3-Methylbutanoyl-CoA + Enzyme N6-(dihydrolipoyl)lysine. 3-Methylbutanoyl-CoA + Enzyme N6-(dihydrolipoyl)lysine <=> CoA + [Dihydrolipoyllysine-residue (2-methylpropanoyl)transferase] S-(3-methylbutanoyl)dihydrolipoyllysine (R04097, EC 2.3.1.168). Catalysed by 2-oxoisovalerate dehydrogenase E2 component (dihydrolipoyl transacylase): RHODO2019_17730.
Step 4: Enzyme N6-(dihydrolipoyl)lysine <=> Enzyme N6-(lipoyl)lysine. Reaction R07618 (lpdA), as in step 6 of module M00009.
Step 5: From the product of step 3: 3-Methylbutanoyl-CoA <=> 3-Methylcrotonyl-CoA. 3-Methylbutanoyl-CoA + FAD <=> 3-Methylcrotonyl-CoA + FADH2 (R04095, EC 1.3.8.7). Catalysed by acyl-CoA dehydrogenase: RHODO2019_06740, RHODO2019_13350, RHODO2019_14195.
Step 6: 3-Methylcrotonyl-CoA <=> 3-Methylglutaconyl-CoA. ATP + 3-Methylcrotonyl-CoA + HCO3- <=> ADP + Orthophosphate + 3-Methylglutaconyl-CoA (R04138, EC 6.4.1.4). Catalysed by 3-methylcrotonyl-CoA carboxylase alpha subunit: RHODO2019_14465; 3-methylcrotonyl-CoA carboxylase beta subunit: RHODO2019_14470.
Step 7: 3-Methylglutaconyl-CoA <=> (S)-3-Hydroxy-3-methylglutaryl-CoA. (S)-3-Hydroxy-3-methylglutaryl-CoA <=> 3-Methylglutaconyl-CoA + H2O (R02085, EC 4.2.1.18). Catalysed by methylglutaconyl-CoA hydratase: RHODO2019_11230.
Step 8: (S)-3-Hydroxy-3-methylglutaryl-CoA <=> Acetoacetate. (S)-3-Hydroxy-3-methylglutaryl-CoA <=> Acetyl-CoA + Acetoacetate (R01360, EC 4.1.3.4). Catalysed by hydroxymethylglutaryl-CoA lyase: RHODO2019_14460.

Gluconeogenesis, oxaloacetate => fructose-6P (module M00003, complete in this genome):
Step 1: Oxaloacetate <=> Phosphoenolpyruvate. GTP + Oxaloacetate <=> GDP + Phosphoenolpyruvate + CO2 (R00431, EC 4.1.1.32). Catalysed by phosphoenolpyruvate carboxykinase (GTP): RHODO2019_08470, RHODO2019_17335. Alternatively: ITP + Oxaloacetate <=> IDP + Phosphoenolpyruvate + CO2 (R00726, EC 4.1.1.32). Catalysed by phosphoenolpyruvate carboxykinase (GTP): RHODO2019_08470, RHODO2019_17335.
Step 2: Phosphoenolpyruvate <=> 2-Phospho-D-glycerate. Reaction R00658 (eno), as in step 9 of module M00001.
Step 3: 2-Phospho-D-glycerate <=> 3-Phospho-D-glycerate. Reaction R01518 (RHODO2019_01625), as in step 8 of module M00001.
Step 4: 3-Phospho-D-glycerate <=> 3-Phospho-D-glyceroyl phosphate. Reaction R01512 (RHODO2019_07065), as in step 7 of module M00001.
Step 5: 3-Phospho-D-glyceroyl phosphate <=> D-Glyceraldehyde 3-phosphate. Reaction R01061 (gap), as in step 6 of module M00001.
Step 6: D-Glyceraldehyde 3-phosphate <=> Glycerone phosphate. Reaction R01015 (tpiA), as in step 5 of module M00001.
Step 7: Glycerone phosphate + D-Glyceraldehyde 3-phosphate <=> D-Fructose 1,6-bisphosphate. Reaction R01068 (RHODO2019_05995, fbaA, RHODO2019_18470), as in step 4 of module M00001.
Step 8: D-Fructose 1,6-bisphosphate <=> D-Fructose 6-phosphate. D-Fructose 1,6-bisphosphate + H2O <=> D-Fructose 6-phosphate + Orthophosphate (R00762, EC 3.1.3.11). Catalysed by fructose-1,6-bisphosphatase II: glpX (RHODO2019_12725).

Methionine biosynthesis, aspartate => homoserine => methionine (module M00017, complete in this genome):
Step 1: L-Aspartate <=> 4-Phospho-L-aspartate. Reaction R00480 (RHODO2019_15355), as in step 1 of module M00016.
Step 2: 4-Phospho-L-aspartate <=> L-Aspartate 4-semialdehyde. Reaction R02291 (RHODO2019_15350), as in step 2 of module M00016.
